33959.508 (emmamglass/ProbioticsAndWomensHealth): Selenocompound metabolism
Organism: Lactobacillus johnsonii
5 reactions and 15 genes.
The model file names no subsystems; reactions are grouped by the subsystem or pathway that their identifiers have in BiGG, VMH, KEGG or MetaCyc, so a group may be only a fragment of its pathway.
The model names genes by KEGG entries, such as fpe:Ferpe_0257. These are probably homologs, not this organism's own genes.

1. Selenocystathionine L-homocysteine-lyase (deaminating) (rxn03379_c), EC 4.4.1.8
   Selenocystathionine + H2O ⇌ Selenohomocysteine + NH3 + Pyruvate  (cytosol)
   Genes: fpe:Ferpe_0257 or ljh:LJP_1237c

2. 5-methyltetrahydropteroyltri-L-glutamate:L-selenohomocysteine Se-methyltransferase (rxn16206_c), EC 2.1.1.13, 2.1.1.14
   5-Methyltetrahydropteroyltri-L-glutamate + Selenohomocysteine ⇌ Selenomethionine + Tetrahydropteroyltri-L-glutamate  (cytosol)
   Genes: ljn:T285_08015 or daa:AKL17_2636

3. ATP:selenate adenylyltransferase (rxn23129_c), EC 2.7.7.4
   Selenate + ATP ⇌ PPi + Adenylylselenate  (cytosol)
   Genes: gxl:H845_1736 or ncb:C0V82_24725 or aar:Acear_2132 or aace:A0U92_07850 or rpe:RPE_1761 or aol:S58_11700 or fer:FNB15_04195

4. Hydrogen selenide:NADP+ oxidoreductase (rxn32752_c), EC 1.8.1.-, 1.8.1.9
   Selenite + 3 NADPH + 4 H+ ⇌ Selenide + 3 H2O + 3 NADP  (cytosol)
   Genes: gaa:HX109_03635 or mter:4434518_02166 or ljo:LJ_0852 or elb:VO54_00427

5. methaneselenol:NADP+ oxidoreductase (rxn16213_c), EC 1.8.1.9
   Methylselenic acid + 2 NADPH + 3 H+ ⇌ Methaneselenol + 2 H2O + 2 NADP  (cytosol)
   Genes: gaa:HX109_03635 or mter:4434518_02166 or ljo:LJ_0852 or elb:VO54_00427

Genes: fpe:Ferpe_0257, ljh:LJP_1237c, gxl:H845_1736, ncb:C0V82_24725, aar:Acear_2132, aace:A0U92_07850, rpe:RPE_1761, aol:S58_11700, fer:FNB15_04195, gaa:HX109_03635, mter:4434518_02166, ljo:LJ_0852, elb:VO54_00427, ljn:T285_08015, daa:AKL17_2636